carbazole degradation in an organism or community that the file does not name
Subsystem of Generated from BioCyc Pathway/Genome Database (bernardnguyen/RetSynth), a genome-scale metabolic model of an organism or community that the file does not name. It holds 4 reactions and 6 genes.

1. RXN-11511-CPD-12475/NADH/OXYGEN-MOLECULE/PROTON//CPD-12476/NAD.53., EC 1.14.12.22
   9H carbazole + NADH + oxygen + H+ => 2'-aminobiphenyl-2,3-diol + NAD+  (CCO-CYTOSOL)
   Genes: G-12093 and G-12092 and G-12091

2. rxn03715 (RXN-11542), EC 1.13.11.39
   2'-aminobiphenyl-2,3-diol + oxygen => H+ + (2E,4E)-6-(2-aminophenyl)-2-hydroxy-6-oxohexa-2,4-dienoate  (CCO-CYTOSOL)
   Genes: G-12108 and G-12107

3. 2-Hydroxy-6-oxo-(2'-aminophenyl)-hexa-2,4-dienoate benzoylhydrolase (RXN-11543), EC 3.7.1.13
   (2E,4E)-6-(2-aminophenyl)-2-hydroxy-6-oxohexa-2,4-dienoate + H2O => H+ + anthranilate + (2E)-2-hydroxypenta-2,4-dienoate  (CCO-CYTOSOL)
   Genes: G-12109

4. RXN-11511-CPD-12475/NADPH/OXYGEN-MOLECULE/PROTON//CPD-12476/NADP.55., EC 1.14.12.22
   9H carbazole + NADPH + oxygen + H+ => 2'-aminobiphenyl-2,3-diol + NADP+  (CCO-CYTOSOL)
   Genes: G-12093 and G-12092 and G-12091